# Peroxisome - Bacillus sp. 1s-1
KEGG pathway bacj04146
Organism: Bacillus sp. 1s-1 (Prokaryotes > Bacteria > Bacilli > Bacillus)
Projected from a reference pathway through KEGG orthologs, so not all of it need apply to this organism.
Only part of this genome's gene assignments is listed here.
Class: Cellular Processes > Transport and catabolism

## Genes
- CJO35_15275: isocitrate dehydrogenase (NADP(+)) [K00031; EC 1.1.1.42]
